A KEGG organism pathway
Organism: Caulobacter vibrioides CB15 (Prokaryotes > Bacteria > Alphaproteobacteria > Caulobacter)
Derived from the reference map by orthology, which does not show that the pathway is active here.

[Reactions]
UDP-N-acetyl-alpha-D-glucosamine => UDP-N-acetyl-3-(1-carboxyvinyl)-D-glucosamine. Phosphoenolpyruvate + UDP-N-acetyl-alpha-D-glucosamine <=> UDP-N-acetyl-3-(1-carboxyvinyl)-D-glucosamine + Orthophosphate (R00660, EC 2.5.1.7). Catalysed by UDP-N-acetylglucosamine 1-carboxyvinyltransferase: CC_2350.
UDP-N-acetyl-3-(1-carboxyvinyl)-D-glucosamine => UDP-N-acetylmuramate. UDP-N-acetylmuramate + NAD+ <=> UDP-N-acetyl-3-(1-carboxyvinyl)-D-glucosamine + NADH + H+ (R03191, EC 1.3.1.98). Catalysed by UDP-N-acetylmuramate dehydrogenase: CC_2545.
UDP-N-acetylmuramate => UDP-N-acetylmuramoyl-L-alanine. ATP + UDP-N-acetylmuramate + L-Alanine <=> ADP + Orthophosphate + UDP-N-acetylmuramoyl-L-alanine (R03193, EC 6.3.2.8). Catalysed by UDP-N-acetylmuramate--alanine ligase: CC_2546.
UDP-N-acetylmuramoyl-L-alanine => UDP-N-acetylmuramoyl-L-alanyl-D-glutamate. ATP + UDP-N-acetylmuramoyl-L-alanine + D-Glutamate <=> ADP + Orthophosphate + UDP-N-acetylmuramoyl-L-alanyl-D-glutamate (R02783, EC 6.3.2.9). Catalysed by UDP-N-acetylmuramoylalanine--D-glutamate ligase: CC_2556.
UDP-N-acetylmuramoyl-L-alanyl-gamma-D-glutamyl-L-lysine + D-Alanyl-D-alanine => UDPMurNAc(oyl-L-Ala-D-gamma-Glu-L-Lys-D-Ala-D-Ala). ATP + UDP-N-acetylmuramoyl-L-alanyl-gamma-D-glutamyl-L-lysine + D-Alanyl-D-alanine <=> ADP + Orthophosphate + UDPMurNAc(oyl-L-Ala-D-gamma-Glu-L-Lys-D-Ala-D-Ala) (R04573, EC 6.3.2.10). Catalysed by UDP-N-acetylmuramoyl-tripeptide--D-alanyl-D-alanine ligase: CC_2558.
MurAc(oyl-L-Ala-D-gamma-Glu-L-Lys-D-Ala-D-Ala)-diphospho-undecaprenol => Undecaprenyl-diphospho-N-acetylmuramoyl-(N-acetylglucosamine)-L-alanyl-gamma-D-glutamyl-L-lysyl-D-alanyl-D-alanine. MurAc(oyl-L-Ala-D-gamma-Glu-L-Lys-D-Ala-D-Ala)-diphospho-undecaprenol + UDP-N-acetyl-alpha-D-glucosamine <=> Undecaprenyl-diphospho-N-acetylmuramoyl-(N-acetylglucosamine)-L-alanyl-gamma-D-glutamyl-L-lysyl-D-alanyl-D-alanine + UDP (R05662, EC 2.4.1.227). Catalysed by UDP-N-acetylglucosamine--N-acetylmuramyl-(pentapeptide) pyrophosphoryl-undecaprenol N-acetylglucosamine transferase: CC_2551.
UDP-N-acetylmuramoyl-L-alanyl-D-glutamate => UDP-N-acetylmuramoyl-L-alanyl-gamma-D-glutamyl-meso-2,6-diaminopimelate. ATP + UDP-N-acetylmuramoyl-L-alanyl-D-glutamate + meso-2,6-Diaminoheptanedioate <=> ADP + Orthophosphate + UDP-N-acetylmuramoyl-L-alanyl-gamma-D-glutamyl-meso-2,6-diaminopimelate (R02788, EC 6.3.2.13). Catalysed by UDP-N-acetylmuramoyl-L-alanyl-D-glutamate--2,6-diaminopimelate ligase: CC_2559.
UDP-N-acetylmuramoyl-L-alanyl-gamma-D-glutamyl-meso-2,6-diaminopimelate + D-Alanyl-D-alanine => UDP-N-acetylmuramoyl-L-alanyl-D-glutamyl-6-carboxy-L-lysyl-D-alanyl-D-alanine. ATP + UDP-N-acetylmuramoyl-L-alanyl-gamma-D-glutamyl-meso-2,6-diaminopimelate + D-Alanyl-D-alanine <=> ADP + Orthophosphate + UDP-N-acetylmuramoyl-L-alanyl-D-glutamyl-6-carboxy-L-lysyl-D-alanyl-D-alanine (R04617, EC 6.3.2.10). Catalysed by UDP-N-acetylmuramoyl-tripeptide--D-alanyl-D-alanine ligase: CC_2558.
Undecaprenyl-diphospho-N-acetylmuramoyl-L-alanyl-D-glutamyl-meso-2,6-diaminopimeloyl-D-alanyl-D-alanine => Undecaprenyl-diphospho-N-acetylmuramoyl-(N-acetylglucosamine)-L-alanyl-D-glutamyl-meso-2,6-diaminopimeloyl-D-alanyl-D-alanine. Undecaprenyl-diphospho-N-acetylmuramoyl-L-alanyl-D-glutamyl-meso-2,6-diaminopimeloyl-D-alanyl-D-alanine + UDP-N-acetyl-alpha-D-glucosamine <=> Undecaprenyl-diphospho-N-acetylmuramoyl-(N-acetylglucosamine)-L-alanyl-D-glutamyl-meso-2,6-diaminopimeloyl-D-alanyl-D-alanine + UDP (R05032, EC 2.4.1.227). Catalysed by UDP-N-acetylglucosamine--N-acetylmuramyl-(pentapeptide) pyrophosphoryl-undecaprenol N-acetylglucosamine transferase: CC_2551.
UDP-N-acetyl-3-(1-carboxyvinyl)-D-glucosamine => UDP-N-acetylmuramate. UDP-N-acetylmuramate + NADP+ <=> UDP-N-acetyl-3-(1-carboxyvinyl)-D-glucosamine + NADPH + H+ (R03192, EC 1.3.1.98). Catalysed by UDP-N-acetylmuramate dehydrogenase: CC_2545.
D-Alanine <=> D-Alanyl-D-alanine. ATP + 2 D-Alanine <=> ADP + Orthophosphate + D-Alanyl-D-alanine (R01150, EC 6.3.2.4). Catalysed by D-alanine-D-alanine ligase: CC_2543.
trans,trans-Farnesyl diphosphate => di-trans,poly-cis-Undecaprenyl diphosphate. trans,trans-Farnesyl diphosphate + 8 Isopentenyl diphosphate <=> di-trans,poly-cis-Undecaprenyl diphosphate + 8 Diphosphate (R06447, EC 2.5.1.31). Catalysed by undecaprenyl diphosphate synthase: CC_1919.
di-trans,poly-cis-Undecaprenyl diphosphate => di-trans,poly-cis-Undecaprenyl phosphate. di-trans,poly-cis-Undecaprenyl diphosphate + H2O <=> di-trans,poly-cis-Undecaprenyl phosphate + Orthophosphate (R05627, EC 3.6.1.27). Catalysed by undecaprenyl-diphosphatase: CC_3605; undecaprenyl-diphosphatase: CC_3019.

[Other genes on the map]
CC_0325: monofunctional biosynthetic peptidoglycan transglycosylase [K03814; EC 2.4.99.28]
CC_1875: penicillin-binding protein, 1A family [K05366; EC 2.4.99.28, 3.4.16.4]
CC_0252: penicillin-binding protein, 1A family [K05366; EC 2.4.99.28, 3.4.16.4]
CC_3277: penicillin-binding protein, 1A family [K05366; EC 2.4.99.28, 3.4.16.4]
CC_3570: penicillin-binding protein, 1A family [K05367; EC 2.4.99.28]
CC_1546: penicillin-binding protein 2 [K05515; EC 3.4.16.4]
CC_2560: penicillin-binding protein B [K03587; EC 3.4.16.4]
CC_2161: D-alanyl-D-alanine carboxypeptidase [K07258; EC 3.4.16.4]

The pathway described above: Peptidoglycan biosynthesis - Caulobacter vibrioides CB15
KEGG pathway ccr00550
Class: Metabolism > Glycan biosynthesis and metabolism
